L-arginine biosynthesis I (via L-ornithine) in Eubacterium limosum
Subsystem of Generated by homology with MetaCyc database (JunGeng/Microbiota-D3), a genome-scale metabolic model of Eubacterium limosum. It holds 4 reactions and 6 genes.

1. carbamoyl phosphate synthase;carbamoyl-phosphate synthetase;carbamoyl phosphate synthetase;glutamine-dependent carbamoyl-phosphate synthase;carbamoyl-phosphate synthase (glutamine-hydrolysing) (CARBPSYN-RXN), EC 6.3.5.5
   2 ATP + L-glutamine + hydrogencarbonate + H2O -> 2 ADP + carbamoyl phosphate + L-glutamate + 2 H+ + phosphate  (system)
   Genes: pyrB [WP_038352474.1] or carB [WP_038353655.1] or carA [WP_038353656.1]

2. L-ornithine carbamoyltransferase;ornithine carbamoyltransferase, catabolic (ORNCARBAMTRANSFER-RXN), EC 2.1.3.3
   carbamoyl phosphate + L-ornithine <-> L-citrulline + H+ + phosphate  (system)
   Genes: argF [WP_038350911.1]

3. arginosuccinate synthetase;argininosuccinate synthase (ARGSUCCINSYN-RXN), EC 6.3.4.5
   ATP + L-aspartate + L-citrulline -> AMP + L-arginino-succinate + diphosphate + H+  (system)
   Genes: B2M23_RS17635 [WP_013380482.1]

4. argininosuccinate lyase;argininosuccinase (ARGSUCCINLYA-RXN), EC 4.3.2.1
   L-arginino-succinate <-> L-arginine + fumarate  (system)
   Genes: argH [WP_038351657.1]

Genes: B2M23_RS17635, argH, pyrB, carB, carA, argF